One subsystem of BiGGr 562_63894, a genome-scale metabolic model of Escherichia coli (genome 562.63894): 54 reactions and 41 genes.
The model file names no subsystems; reactions are grouped by the subsystem or pathway that their identifiers have in BiGG, VMH, KEGG or MetaCyc, so a group may be only a fragment of its pathway.

- alpha-D-glucosamine 1-phosphate(1-) ⇌ alpha-D-glucosamine 6-phosphate(1-) in the cytosol. phosphoglucosamine mutase (EC 5.4.2.10), encoded by PGOJNJHH_03540.
- D-glutamate(1-) ⇌ L-glutamate(1-) in the cytosol. glutamate racemase (EC 5.1.1.3), encoded by PGOJNJHH_04307. Rhea 12813.
- acetyl-CoA(4-) + alpha-D-glucosamine 1-phosphate(1-) → N-acetyl-alpha-D-glucosamine 1-phosphate(2-) + coenzyme A(4-) + hydron in the cytosol. glucosamine-1-phosphate N-acetyltransferase (EC 2.3.1.157, 2.3.1.4), encoded by PGOJNJHH_05126. Rhea 13725.
- N-acetyl-alpha-D-glucosamine 1-phosphate(2-) + hydron + UTP(4-) → diphosphate(3-) + UDP-N-acetyl-alpha-D-glucosamine(2-) in the cytosol. UDP-N-acetylglucosamine diphosphorylase (EC 2.7.7.23), encoded by PGOJNJHH_05126. Rhea 13509.
- UDP-N-acetyl-alpha-D-glucosamine(2-) ⇌ UDP-N-acetyl-alpha-D-mannosamine(2-) in the cytosol. UDP-N-acetylglucosamine 2-epimerase (EC 5.1.3.14), encoded by PGOJNJHH_04109. Rhea 17213.
- water + 2 NAD(1-) + UDP-N-acetyl-alpha-D-mannosamine(2-) → 3 hydron + 2 NADH(2-) + UDP-N-acetyl-alpha-D-mannosaminouronate(3-) in the cytosol. UDP-N-acetyl-D-mannosamine oxidoreductase (EC 1.1.1.336), encoded by PGOJNJHH_04110. Rhea 25780.
- GDP-4-dehydro-6-deoxy-alpha-D-mannose(2-) + hydron + NADPH(4-) → GDP-beta-L-fucose(2-) + NADP(3-) in the cytosol. GDP-4-oxo-L-fucose reductase (EC 1.1.1.271), encoded by PGOJNJHH_06755. Rhea 18885.
- dTTP(4-) + D-glucopyranose 1-phosphate(2-) + hydron → dTDP-alpha-D-glucose(2-) + diphosphate(3-) in the cytosol. glucose-1-phosphate thymidylyltransferase (EC 2.7.7.24), encoded by PGOJNJHH_04112.
- dTDP-alpha-D-glucose(2-) → dTDP-4-dehydro-6-deoxy-alpha-D-glucose(2-) + water in the cytosol. dTDPglucose 4,6-dehydratase (EC 4.2.1.46), encoded by PGOJNJHH_04111. Rhea 17221.
- dTDP-4-dehydro-6-deoxy-alpha-D-glucose(2-) → dTDP-4-dehydro-beta-L-rhamnose(2-) in the cytosol. dTDP-4-dehydrorhamnose 3,5-epimerase (EC 5.1.3.13), encoded by GAP. Rhea 16969.
- dTDP-4-dehydro-beta-L-rhamnose(2-) + hydron + NADPH(4-) → dTDP-6-deoxy-beta-L-mannose(2-) + NADP(3-) in the cytosol. dTDP-4-dehydrorhamnose reductase (EC 1.1.1.133), encoded by GAP. Rhea 21796.
- hydron + NADPH(4-) + UDP-N-acetyl-3-O-(1-carboxylatovinyl)-alpha-D-glucosamine(3-) → NADP(3-) + UDP-N-acetyl-alpha-D-muramate(3-) in the cytosol. UDP-N-acetylenolpyruvoylglucosamine reductase (EC 1.3.1.98), encoded by PGOJNJHH_04310. Rhea 12248.
- L-alanine + ATP(4-) + UDP-N-acetyl-alpha-D-muramate(3-) → ADP(3-) + hydron + hydrogenphosphate + UDP-N-acetylmuramoyl-L-alaninate(3-) in the cytosol. UDP-N-acetylmuramoyl-L-alanine synthetase (EC 6.3.2.8), encoded by PGOJNJHH_00108.
- 2 D-alanine + ATP(4-) ⇌ ADP(3-) + D-alanyl-D-alanine zwitterion + hydron + hydrogenphosphate in the cytosol. D-alanine-D-alanine ligase (reversible) (EC 6.3.2.4), encoded by PGOJNJHH_00368 or PGOJNJHH_00109. Rhea 11224.
- D-alanyl-D-alanine zwitterion + ATP(4-) + UDP-N-acetyl-alpha-D-muramoyl-L-alanyl-D-gamma-glutamyl-meso-2,6-diaminoheptanedioate(4-) → ADP(3-) + hydron + hydrogenphosphate + UDP-N-acetylmuramoyl-L-alanyl-gamma-D-glutamyl-meso-2,6-diaminopimeloyl-D-alanyl-D-alaninate(4-) in the cytosol. UDP-N-acetylmuramoyl-L-alanyl-D-glutamyl-meso-2,6-diaminopimeloyl-D-alanyl-D-alanine synthetase (EC 6.3.2.10), encoded by PGOJNJHH_00103. Rhea 28374.
- D-glucopyranose 1-phosphate(2-) + hydron + UTP(4-) → diphosphate(3-) + UDP-alpha-D-glucose(2-) in the cytosol. UTP-glucose-1-phosphate uridylyltransferase (irreversible) (EC 2.7.7.64, 2.7.7.9), encoded by PGOJNJHH_02206 and PGOJNJHH_06092.
- water + 2 NAD(1-) + UDP-alpha-D-glucose(2-) → 3 hydron + 2 NADH(2-) + UDP-alpha-D-glucuronate(3-) in the cytosol. UDPglucose 6-dehydrogenase (EC 1.1.1.22), encoded by PGOJNJHH_02198 and PGOJNJHH_05575 and PGOJNJHH_05814 and PGOJNJHH_05834. Rhea 23596.
- GDP(3-) + hydron + alpha-D-mannose 1-phosphate(2-) → GDP-alpha-D-mannose(2-) + hydrogenphosphate in the cytosol. mannose-1-phosphate guanylyltransferase (GDP) (EC 2.7.7.22), encoded by PGOJNJHH_05033. Rhea 12905.
- GDP-alpha-D-mannose(2-) + water → GDP(3-) + hydron + D-mannopyranose in the cytosol. GDP-mannose mannosyl hydrolase, encoded by PGOJNJHH_02216. Rhea 28102.
- GDP-alpha-D-mannose(2-) + water → guanosine 5'-monophosphate(2-) + 2 hydron + alpha-D-mannose 1-phosphate(2-) in the cytosol. GDP-mannose phyrophosphatase (EC 3.6.1.-, 3.6.1.21), encoded by PGOJNJHH_02627. Rhea 27978.
- ditrans,polycis-undecaprenyl phosphate(2-) + UDP-alpha-D-glucose(2-) ⇌ alpha-D-glucosyl ditrans,polycis-undecaprenyl diphosphate(2-) + uridine 5'-monophosphate(2-) in the cytosol. undecaprenyl-phosphate glucose phosphotransferase, encoded by PGOJNJHH_02212. Rhea 28126.
- ditrans,polycis-undecaprenyl phosphate(2-) + UDP-N-acetylmuramoyl-L-alanyl-gamma-D-glutamyl-meso-2,6-diaminopimeloyl-D-alanyl-D-alaninate(4-) → undecaprenyldiphospho-N-acetylmuramoyl-L-alanyl-D-gamma-glutamyl-meso-2,6-diaminopimeloyl-D-alanyl-D-alanine(4-) + uridine 5'-monophosphate(2-) in the cytosol. phospho-N-acetylmuramoyl-pentapeptide-transferase (meso-2,6-diaminopimelate) (EC 2.7.8.13), encoded by PGOJNJHH_00104. Rhea 28386.
- UDP-N-acetyl-alpha-D-glucosamine(2-) + undecaprenyldiphospho-N-acetylmuramoyl-L-alanyl-D-gamma-glutamyl-meso-2,6-diaminopimeloyl-D-alanyl-D-alanine(4-) → hydron + undecaprenyldiphospho-N-acetyl-(N-acetylglucosaminyl)muramoyl-L-alanyl-D-gamma-glutamyl-meso-2,6-diaminopimeloyl-D-alanyl-D-alanine(4-) + UDP(3-) in the cytosol. UDP-N-acetylglucosamine-N-acetylmuramyl-(pentapeptide)pyrophosphoryl-undecaprenol N-acetylglucosamine transferase (EC 2.4.1.227), encoded by PGOJNJHH_00107. Rhea 31227.
- ATP(4-) + D-glutamate(1-) + UDP-N-acetylmuramoyl-L-alaninate(3-) → ADP(3-) + hydron + hydrogenphosphate + UDP-N-acetyl-alpha-D-muramoyl-L-alanyl-D-glutamate(4-) in the cytosol. UDP-N-acetylmuramoyl-L-alanyl-D-glutamate synthetase (EC 6.3.2.9), encoded by PGOJNJHH_00105.
- meso-2,6-diaminopimelic acid dizwitterion + ATP(4-) + UDP-N-acetyl-alpha-D-muramoyl-L-alanyl-D-glutamate(4-) → ADP(3-) + hydron + hydrogenphosphate + UDP-N-acetyl-alpha-D-muramoyl-L-alanyl-D-gamma-glutamyl-meso-2,6-diaminoheptanedioate(4-) in the cytosol. UDP-N-acetylmuramoyl-L-alanyl-D-glutamyl-meso-2,6-diaminopimelate synthetase (EC 6.3.2.13), encoded by PGOJNJHH_00102. Rhea 23676.
- UDP-N-acetyl-alpha-D-mannosaminouronate(3-) + N-acetyl-alpha-D-glucosaminyl-1-diphospho-ditrans,polycis-undecaprenol(2-) → hydron + UDP(3-) + beta-D-ManNAcA-(1->4)-alpha-D-GlcNAc-1-diphospho-ditrans,polycis-undecaprenol(3-) in the cytosol. UDP-N-acetyl-D-mannosaminuronic acid transferase (EC 2.4.1.180), encoded by PGOJNJHH_04118. Rhea 28366.
- UDP-N-acetyl-alpha-D-glucosamine(2-) + ditrans,polycis-undecaprenyl phosphate(2-) → uridine 5'-monophosphate(2-) + N-acetyl-alpha-D-glucosaminyl-1-diphospho-ditrans,polycis-undecaprenol(2-) in the cytosol. UDP-N-acetylglucosamine:undecaprenylphosphate N-acetylglucosamine -1-phosphate transferase, encoded by PGOJNJHH_04107. Rhea 28090.
- ATP(4-) [cytosol] + coenzyme A(4-) [cytosol] + hydron [periplasm] + hexadecanoate [periplasm] → adenosine 5'-monophosphate(2-) [cytosol] + hydron [cytosol] + palmitoyl-CoA(4-) [cytosol] + diphosphate(3-) [cytosol]. fatty-acid-CoA ligase (hexadecanoate transport via vectoral Co-A coupling), encoded by PGOJNJHH_01792 or PGOJNJHH_01895.
- water + palmitoyl-CoA(4-) → coenzyme A(4-) + hydron + hexadecanoate in the cytosol. fatty-acid-CoA thioesterase (hexadecanoate) (EC 3.1.2.2, 3.1.2.22), encoded by PGOJNJHH_00449. Rhea 16645.
- ATP(4-) [cytosol] + coenzyme A(4-) [cytosol] + hydron [periplasm] + octadecanoate [periplasm] → adenosine 5'-monophosphate(2-) [cytosol] + hydron [cytosol] + diphosphate(3-) [cytosol] + stearoyl-CoA(4-) [cytosol]. fatty-acid-CoA ligase (octadecanoate transport via vectoral Co-A coupling), encoded by PGOJNJHH_01792 or PGOJNJHH_01895.
- water + stearoyl-CoA(4-) → coenzyme A(4-) + hydron + octadecanoate in the cytosol. fatty-acid-CoA thioesterase (octadecanoate) (EC 3.1.2.2), encoded by PGOJNJHH_00449. Rhea 30139.
- ATP(4-) [cytosol] + coenzyme A(4-) [cytosol] + hydron [periplasm] + octanoate [periplasm] → adenosine 5'-monophosphate(2-) [cytosol] + hydron [cytosol] + octanoyl-CoA(4-) [cytosol] + diphosphate(3-) [cytosol]. fatty-acid-CoA ligase (octanoate transport via vectoral Co-A coupling), encoded by PGOJNJHH_01895 or PGOJNJHH_01792.
- water + octanoyl-CoA(4-) → coenzyme A(4-) + hydron + octanoate in the cytosol. fatty-acid-CoA thioesterase (octanoate), encoded by PGOJNJHH_00449. Rhea 30143.
- ATP(4-) [cytosol] + coenzyme A(4-) [cytosol] + hydron [periplasm] + hexanoate [periplasm] → adenosine 5'-monophosphate(2-) [cytosol] + hydron [cytosol] + hexanoyl-CoA(4-) [cytosol] + diphosphate(3-) [cytosol]. fatty-acid-CoA ligase (hexanoate transport via vectoral Co-A coupling), encoded by PGOJNJHH_01895 or PGOJNJHH_01792.
- water + hexanoyl-CoA(4-) → coenzyme A(4-) + hydron + hexanoate in the cytosol. fatty-acid-CoA thioesterase (hexanoate), encoded by PGOJNJHH_00449. Rhea 40115.
- ATP(4-) [cytosol] + coenzyme A(4-) [cytosol] + decanoate [periplasm] + hydron [periplasm] → adenosine 5'-monophosphate(2-) [cytosol] + decanoyl-CoA(4-) [cytosol] + hydron [cytosol] + diphosphate(3-) [cytosol]. fatty-acid-CoA ligase (decanoate transport via vectoral Co-A coupling), encoded by PGOJNJHH_01895 or PGOJNJHH_01792.
- decanoyl-CoA(4-) + water → coenzyme A(4-) + decanoate + hydron in the cytosol. fatty-acid-CoA thioesterase (decanoate) (EC 3.1.2.2), encoded by PGOJNJHH_00449. Rhea 40059.
- ATP(4-) [cytosol] + coenzyme A(4-) [cytosol] + dodecanoate [periplasm] + hydron [periplasm] → adenosine 5'-monophosphate(2-) [cytosol] + lauroyl-CoA(4-) [cytosol] + hydron [cytosol] + diphosphate(3-) [cytosol]. fatty-acid-CoA ligase (dodecanoate transport via vectoral Co-A coupling), encoded by PGOJNJHH_01792 or PGOJNJHH_01895.
- lauroyl-CoA(4-) + water → coenzyme A(4-) + dodecanoate + hydron in the cytosol. fatty-acid-CoA thioesterase (dodecanoate) (EC 3.1.2.2), encoded by PGOJNJHH_00449. Rhea 30135.
- ATP(4-) [cytosol] + coenzyme A(4-) [cytosol] + hydron [periplasm] + tetradecanoate [periplasm] → adenosine 5'-monophosphate(2-) [cytosol] + hydron [cytosol] + diphosphate(3-) [cytosol] + myristoyl-CoA(4-) [cytosol]. fatty-acid-CoA ligase (tetradecanoate transport via vectoral Co-A coupling), encoded by PGOJNJHH_01792 or PGOJNJHH_01895.
- water + myristoyl-CoA(4-) → coenzyme A(4-) + hydron + tetradecanoate in the cytosol. fatty-acid-CoA thioesterase (tetradecanoate) (EC 3.1.2.2), encoded by PGOJNJHH_00449. Rhea 40119.
- ATP(4-) [cytosol] + coenzyme A(4-) [cytosol] + hydron [periplasm] + oleate [periplasm] → adenosine 5'-monophosphate(2-) [cytosol] + hydron [cytosol] + oleoyl-CoA(4-) [cytosol] + diphosphate(3-) [cytosol]. fatty-acid-CoA ligase (octadecenoate transport via vectoral Co-A coupling), encoded by PGOJNJHH_01895 or PGOJNJHH_01792.
- water + oleoyl-CoA(4-) → coenzyme A(4-) + hydron + oleate in the cytosol. fatty-acid-CoA thioesterase (octadecenoate), encoded by PGOJNJHH_00449. Rhea 40139.
- ATP(4-) [cytosol] + coenzyme A(4-) [cytosol] + hydron [periplasm] + myristoleate [periplasm] → adenosine 5'-monophosphate(2-) [cytosol] + hydron [cytosol] + diphosphate(3-) [cytosol] + (9Z)-myristoleoyl-CoA(4-) [cytosol]. fatty-acid-CoA ligase (tetradecenoate transport via vectoral Co-A coupling), encoded by PGOJNJHH_01792 or PGOJNJHH_01895.
- water + (9Z)-myristoleoyl-CoA(4-) → coenzyme A(4-) + hydron + myristoleate in the cytosol. fatty-acid-CoA thioesterase (tetradecenoate), encoded by PGOJNJHH_00449. Rhea 40135.
- ATP(4-) [cytosol] + coenzyme A(4-) [cytosol] + hydron [periplasm] + palmitoleate [periplasm] → adenosine 5'-monophosphate(2-) [cytosol] + hydron [cytosol] + palmitoleoyl-CoA(4-) [cytosol] + diphosphate(3-) [cytosol]. fatty-acid-CoA ligase (hexadecenoate transport via vectoral Co-A coupling), encoded by PGOJNJHH_01895 or PGOJNJHH_01792.
- water + palmitoleoyl-CoA(4-) → coenzyme A(4-) + hydron + palmitoleate in the cytosol. fatty-acid-CoA thioesterase (hexadecenoate), encoded by PGOJNJHH_00449. Rhea 40131.
- beta-D-fructofuranose 6-phosphate(2-) + L-glutamine → alpha-D-glucosamine 6-phosphate(1-) + L-glutamate(1-) in the cytosol. glutamine-fructose-6-phosphate transaminase (EC 2.6.1.16), encoded by PGOJNJHH_05125.
- ethanolaminium(1+) → acetaldehyde + ammonium in the cytosol. Ethanolamine ammonia-lyase (EC 4.3.1.7), encoded by PGOJNJHH_02607 and PGOJNJHH_02605. Rhea 15313.
- water + 1D-myo-inositol 1-phosphate(2-) → myo-inositol + hydrogenphosphate in the cytosol. myo-inositol 1-phosphatase (EC 3.1.3.25), encoded by PGOJNJHH_02760. Rhea 27670.
- water + ditrans,polycis-undecaprenyl diphosphate(3-) → hydron + hydrogenphosphate + ditrans,polycis-undecaprenyl phosphate(2-) in the cytosol. undecaprenyl-diphosphatase, encoded by PGOJNJHH_00867 or PGOJNJHH_01383 or PGOJNJHH_03413. Rhea 28094.
- water + ditrans,polycis-undecaprenyl diphosphate(3-) → hydron + hydrogenphosphate + ditrans,polycis-undecaprenyl phosphate(2-) in the periplasm. undecaprenyl-diphosphatase (periplasm), encoded by PGOJNJHH_01383 or PGOJNJHH_03413 or PGOJNJHH_00867. Rhea 28094.
- 5-dehydro-4-deoxy-D-glucuronate → 3-deoxy-D-glycero-hexo-2,5-diulosonate in the cytosol. 5-keto-4-deoxyuronate isomerase, encoded by PGOJNJHH_03077. Rhea 23896.
- UDP-alpha-D-galactose(2-) → UDP-alpha-D-galactofuranose(2-) in the cytosol. UDPgalactopyranose mutase (EC 5.4.99.9), encoded by GAP. Rhea 24132.

Subsystem: Cell Envelope Biosynthesis